The Consensus Genome-Scale Metabolic Model of Yeast (hongzhonglu/digital_cell_course): tRNA metabolism
Organism: Saccharomyces cerevisiae S288C
24 reactions and 24 genes.

1. arginyl-tRNA synthetase, EC 6.1.1.19
   ATP + L-arginine + tRNA(Arg) => AMP + Arg-tRNA(Arg) + diphosphate  (cytoplasm)
   Genes: YDR341C

2. Asparaginyl-tRNA synthetase, EC 6.1.1.22
   ATP + L-asparagine + tRNA(Asn) => AMP + Asn-tRNA(Asn) + diphosphate  (cytoplasm)
   Genes: DED81 [YHR019C]
   Evidence: PMID 9605503

3. Aspartyl-tRNA synthetase, EC 6.1.1.12
   ATP + L-aspartate + tRNA(Asp) => AMP + Asp-tRNA(Asp) + diphosphate  (cytoplasm)
   Genes: DPS1 [YLL018C]
   Evidence: PMID 3902099

4. cysteinyl-tRNA synthetase, EC 6.1.1.16
   ATP + L-cysteine + tRNA(Cys) => AMP + Cys-tRNA(Cys) + diphosphate  (cytoplasm)
   Genes: CRS1 [YNL247W]
   Evidence: PMID 9523015

5. glutaminyl-tRNA synthetase, EC 6.1.1.18
   ATP + L-glutamine + tRNA(Gln) => AMP + diphosphate + Gln-tRNA(Gln)  (cytoplasm)
   Genes: GLN4 [YOR168W]
   Evidence: PMID 2991203

6. glutamyl-tRNA synthetase, EC 6.1.1.17
   ATP + L-glutamate + tRNA(Glu) => AMP + diphosphate + Glu-tRNA(Glu)  (cytoplasm)
   Genes: GUS1 [YGL245W]

7. histidyl-tRNA synthetase, EC 6.1.1.21
   ATP + L-histidine + tRNA(His) => AMP + diphosphate + His-tRNA(His)  (cytoplasm)
   Genes: HTS1 [YPR033C]
   Evidence: PMID 1459448

8. histidyl-tRNA synthetase, EC 6.1.1.21
   ATP + L-histidine + tRNA(His) => AMP + diphosphate + His-tRNA(His)  (mitochondrion)
   Genes: HTS1 [YPR033C]
   Evidence: PMID 1459448

9. isoleucyl-tRNA synthetase, EC 6.1.1.5
   ATP + L-isoleucine + tRNA(Ile) => AMP + diphosphate + Ile-tRNA(Ile)  (cytoplasm)
   Genes: ILS1 [YBL076C]
   Evidence: PMID 7619074

10. leucyl-tRNA synthetase, EC 6.1.1.4
   ATP + L-leucine + tRNA(Leu) => AMP + diphosphate + Leu-tRNA(Leu)  (cytoplasm)
   Genes: CDC60 [YPL160W]
   Evidence: PMID 9742237

11. lysyl-tRNA synthetase, EC 6.1.1.6
   ATP + L-lysine + tRNA(Lys) => AMP + diphosphate + Lys-tRNA(Lys)  (cytoplasm)
   Genes: KRS1 [YDR037W]
   Evidence: PMID 2903861

12. methionyl-tRNA synthetase, EC 6.1.1.10
   ATP + L-methionine + tRNA(Met) => AMP + diphosphate + Met-tRNA(Met)  (cytoplasm)
   Genes: MES1 [YGR264C]
   Evidence: PMID 6304034

13. phenylalanyl-tRNA synthetase, EC 6.1.1.20
   ATP + L-phenylalanine + tRNA(Phe) => AMP + diphosphate + Phe-tRNA(Phe)  (cytoplasm)
   Genes: FRS2 [YFL022C] and FRS1 [YLR060W]
   Evidence: PMID 3049607

14. prolyl-tRNA synthetase, EC 6.1.1.15
   ATP + L-proline + tRNA(Pro) => AMP + diphosphate + Pro-tRNA(Pro)  (cytoplasm)
   Genes: YHR020W
   Note: model.S(601,719) curated (PR #222)

15. seryl-tRNA synthetase, EC 6.1.1.11
   ATP + L-serine + tRNA(Ser) => AMP + diphosphate + Ser-tRNA(Ser)  (cytoplasm)
   Genes: SES1 [YDR023W] or DIA4 [YHR011W]
   Evidence: PMID 3031581

16. threonyl-tRNA synthetase, EC 6.1.1.3
   ATP + L-threonine + tRNA(Thr) => AMP + diphosphate + Thr-tRNA(Thr)  (cytoplasm)
   Genes: THS1 [YIL078W]
   Evidence: PMID 2995918

17. tryptophanyl-tRNA synthetase, EC 6.1.1.2
   ATP + L-tryptophan + tRNA(Trp) => AMP + diphosphate + Trp-tRNA(Trp)  (cytoplasm)
   Genes: WRS1 [YOL097C]
   Evidence: PMID 9046085

18. valyl-tRNA synthetase, EC 6.1.1.9
   ATP + L-valine + tRNA(Val) => AMP + diphosphate + Val-tRNA(Val)  (cytoplasm)
   Genes: VAS1 [YGR094W]
   Evidence: PMID 3294828

19. valyl-tRNA synthetase, EC 6.1.1.9
   ATP + L-valine + tRNA(Val) => AMP + diphosphate + Val-tRNA(Val)  (mitochondrion)
   Genes: VAS1 [YGR094W]
   Evidence: PMID 3294828

20. D-aminoacyl-tRNA deacylase (DTD) (EC 3.1.1.96) (D-tyrosyl-tRNA(Tyr) deacylase) (Gly-tRNA(Ala) deacylase) (EC 3.1.1.-)
   H2O + Glycyl-tRNA(Ala) <=> H+ + L-glycine + tRNA(Ala)  (cytoplasm)
   Genes: DTD1 [YDL219W]
   Note: added after new annotation (PR #142) | model.S(601,3584) curated (PR #222)

21. glycyl-tRNA synthetase, EC 6.1.1.14
   ATP + L-glycine + tRNA(Gly) => AMP + diphosphate + Gly-tRNA(Gly)  (cytoplasm)
   Genes: GRS1 [YBR121C] or GRS2 [YPR081C]
   Evidence: PMID 10874035

22. alanyl-tRNA synthetase, EC 6.1.1.7
   ATP + L-alanine + tRNA(Ala) => Ala-tRNA(Ala) + AMP + diphosphate  (cytoplasm)
   Genes: ALA1 [YOR335C]
   Evidence: PMID 7761427

23. D-aminoacyl-tRNA deacylase (DTD) (EC 3.1.1.96) (D-tyrosyl-tRNA(Tyr) deacylase) (Gly-tRNA(Ala) deacylase) (EC 3.1.1.-)
   H2O + D-tyrosyl-tRNA(Tyr) <=> H+ + tRNA(Tyr) + D-tyrosine  (cytoplasm)
   Genes: DTD1 [YDL219W]
   Note: added after new annotation (PR #142)

24. tyrosyl-tRNA synthetase, EC 6.1.1.1
   ATP + L-tyrosine + tRNA(Tyr) => AMP + diphosphate + Tyr-tRNA(Tyr)  (cytoplasm)
   Genes: TYS1 [YGR185C]
   Evidence: PMID 8509419

Genes: ALA1, YDR341C, DED81, DPS1, CRS1, GLN4, GUS1, GRS1, GRS2, HTS1, ILS1, CDC60, KRS1, MES1, FRS2, FRS1, YHR020W, SES1, DIA4, THS1, WRS1, TYS1, VAS1, DTD1